# One carbon pool by folate - Helicobacter pylori UM299
KEGG pathway hpym00670
Organism: Helicobacter pylori UM299 (Prokaryotes > Bacteria > Campylobacterota > Helicobacter)
The steps and any description are KEGG's general ones. This genome's genes are matched to them by orthology.
Class: Metabolism > Metabolism of cofactors and vitamins

[C1-unit interconversion, prokaryotes (module M00140, partly present)]
1. Tetrahydrofolate <=> 5,10-Methylenetetrahydrofolate. 5,10-Methylenetetrahydrofolate + Glycine + H2O <=> Tetrahydrofolate + L-Serine (R00945, EC 2.1.2.1). Catalysed by glycine hydroxymethyltransferase: glyA (K749_04770).
2. 5,10-Methylenetetrahydrofolate <=> 5,10-Methenyltetrahydrofolate. 5,10-Methylenetetrahydrofolate + NADP+ <=> 5,10-Methenyltetrahydrofolate + NADPH (R01220, EC 1.5.1.5). Catalysed by methylenetetrahydrofolate dehydrogenase (NADP+) / methenyltetrahydrofolate cyclohydrolase: K749_01595.
3. 5,10-Methenyltetrahydrofolate <=> 10-Formyltetrahydrofolate. 5,10-Methenyltetrahydrofolate + H2O <=> 10-Formyltetrahydrofolate + H+ (R01655, EC 3.5.4.9). Catalysed by methylenetetrahydrofolate dehydrogenase (NADP+) / methenyltetrahydrofolate cyclohydrolase: K749_01595.
4. 10-Formyltetrahydrofolate <=> Tetrahydrofolate. Reaction R00943. No gene is listed for this step.

[Further reactions]
- L-Methionine => S-Adenosyl-L-methionine. Orthophosphate + Diphosphate + S-Adenosyl-L-methionine <=> ATP + L-Methionine + H2O (R00177, EC 2.5.1.6). Catalysed by S-adenosylmethionine synthetase: K749_04700.
- 5,10-Methylenetetrahydrofolate <=> Tetrahydrofolate. 5,10-Methylenetetrahydrofolate + dUMP + NADPH + H+ <=> Tetrahydrofolate + dTMP + NADP+ (R06613, EC 2.1.1.148). Catalysed by thymidylate synthase (FAD): K749_06290.
- 10-Formyltetrahydrofolate => Tetrahydrofolate. 10-Formyltetrahydrofolate + H2O <=> Formate + Tetrahydrofolate (R00944, EC 3.5.1.10). Catalysed by formyltetrahydrofolate deformylase: K749_06790.
